Pathway: Glycerolipid metabolism - Bacillus sp. DU-106
KEGG pathway bacd00561
Organism: Bacillus sp. DU-106 (Prokaryotes > Bacteria > Bacilli > Bacillus)
Derived from the reference map by orthology, which does not show that the pathway is active here.
Only part of this genome's gene assignments is listed here.
Class: Metabolism > Lipid metabolism

## Reactions
Glycerol => sn-Glycerol 3-phosphate. ATP + Glycerol <=> ADP + sn-Glycerol 3-phosphate (R00847, EC 2.7.1.30). Catalysed by glycerol kinase: glpK (C3Y97_05460).
